Lipoic acid metabolism - Mycoplasma putrefaciens Mput9231
KEGG pathway mput00785
Organism: Mycoplasma putrefaciens Mput9231 (Prokaryotes > Bacteria > Mycoplasmatota > Mycoplasma)
Projected from a reference pathway through KEGG orthologs, so not all of it need apply to this organism.
Only part of this genome's gene assignments is listed here.
Class: Metabolism > Metabolism of cofactors and vitamins

## Reactions
  Pyruvate + Thiamin diphosphate => 2-(alpha-Hydroxyethyl)thiamine diphosphate. Pyruvate + Thiamin diphosphate <=> 2-(alpha-Hydroxyethyl)thiamine diphosphate + CO2 (R00014, EC 1.2.4.1). Catalysed by pyruvate dehydrogenase E1 component subunit alpha: pdhA (MPUT9231_1620); pyruvate dehydrogenase E1 component subunit beta: pdhB (MPUT9231_1630).
  2-(alpha-Hydroxyethyl)thiamine diphosphate + Enzyme N6-(lipoyl)lysine <=> [Dihydrolipoyllysine-residue acetyltransferase] S-acetyldihydrolipoyllysine + Thiamin diphosphate (R03270, EC 1.2.4.1). Catalysed by pyruvate dehydrogenase E1 component subunit alpha: pdhA; pyruvate dehydrogenase E1 component subunit beta: pdhB.
  Enzyme N6-(dihydrolipoyl)lysine <=> Enzyme N6-(lipoyl)lysine. Enzyme N6-(dihydrolipoyl)lysine + NAD+ <=> Enzyme N6-(lipoyl)lysine + NADH + H+ (R07618, EC 1.8.1.4). Catalysed by dihydrolipoyl dehydrogenase: pdhD-1 (MPUT9231_1570), pdhD-2 (MPUT9231_1650).
  Dihydrolipoylprotein <=> Lipoylprotein. Dihydrolipoylprotein + NAD+ <=> Lipoylprotein + NADH + H+ (R03815, EC 1.8.1.4). Catalysed by dihydrolipoyl dehydrogenase: pdhD-1, pdhD-2.
  (R)-Lipoate => Lipoyl-AMP. ATP + (R)-Lipoate <=> Diphosphate + Lipoyl-AMP (R07770, EC 6.3.1.20). Catalysed by lipoate---protein ligase: lplA-1 (MPUT9231_1610), lplA-2 (MPUT9231_6290).
  Octanoic acid => [Lipoyl-carrier protein E2]-N6-octanoyl-L-lysine. ATP + Octanoic acid + Lipoyl-carrier protein E2 <=> [Lipoyl-carrier protein E2]-N6-octanoyl-L-lysine + AMP + Diphosphate (R12429, EC 6.3.1.20). Catalysed by lipoate---protein ligase: lplA-1, lplA-2.
  (R)-Lipoate => Lipoylprotein. ATP + (R)-Lipoate + Glycine cleavage system H <=> Lipoylprotein + AMP + Diphosphate (R12433, EC 6.3.1.20). Catalysed by lipoate---protein ligase: lplA-1, lplA-2.
  Dihydrolipoate => Dihydrolipoyl-AMP. ATP + Dihydrolipoate <=> Dihydrolipoyl-AMP + Diphosphate (R12434). Catalysed by lipoate---protein ligase: lplA-1, lplA-2.
  (R)-Lipoate => Enzyme N6-(lipoyl)lysine. ATP + (R)-Lipoate + Lipoyl-carrier protein E2 <=> Enzyme N6-(lipoyl)lysine + AMP + Diphosphate (R12449, EC 6.3.1.20). Catalysed by lipoate---protein ligase: lplA-1, lplA-2.
